Biosynthesis of unsaturated fatty acids in an organism or community that the file does not name
Subsystem of model_pulcherrima_curado_C4a_todas (saranicolesousa/S4WC), a genome-scale metabolic model of an organism or community that the file does not name. It holds 5 reactions and 1 gene.
The model file names no subsystems; reactions are grouped by the subsystem or pathway that their identifiers have in BiGG, VMH, KEGG or MetaCyc, so a group may be only a fragment of its pathway.

reaction | equation | compartment | EC | gene rule | PMID
acyl-CoA desaturase (1.14.19.1) | 2 ferrocytochrome b5 + dioxygen + palmitoyl-CoA(4-) + 2 H+ -> 2 water + (9Z)-palmitoleoyl-CoA + 2 ferricytochrome b5 | cytosol | 1.14.19.1 | QBM86780.1 | -
acyl-CoA desaturase (1.14.19.1) | 2 ferrocytochrome b5 + dioxygen + stearoyl-CoA(4-) + 2 H+ -> 2 water + 2 ferricytochrome b5 + (9Z)-oleoyl-CoA | cytosol | 1.14.19.1 | QBM86780.1 | -
acyl-CoA desaturase (1.14.19.1) | 2 ferrocytochrome b5 + dioxygen + (9Z)-oleoyl-CoA + 2 H+ -> 2 ferricytochrome b5 + (9Z,12Z)-linoleoyl-CoA + 2 water | cytosol | 1.14.19.1 | QBM86780.1 | -
acyl-CoA desaturase (1.14.19.1) | 2 ferrocytochrome b5 + 2 H+ + (9Z,12Z)-linoleoyl-CoA + dioxygen -> 2 ferricytochrome b5 + 2 water + (9Z,12Z,15Z)-alpha-linolenoyl-CoA | cytosol | 1.14.19.1 | QBM86780.1 | -
Docosanoyl-CoA + H2O <=> CoA + Docosanoic acid (3.1.2.-) | behenoyl-CoA(4-) + water -> behenate + coenzyme A(4-) + H+ | peroxisome | 3.1.2.- | - | -